A KEGG organism pathway
Organism: Roseomonas mucosa (Prokaryotes > Bacteria > Alphaproteobacteria > Roseomonas)
The steps and any description are KEGG's general ones. This genome's genes are matched to them by orthology.
Only part of this genome's gene assignments is listed here.

Reaction sequence 1
(1) Pyruvate => (S)-2-Acetolactate. (S)-2-Acetolactate + CO2 <=> 2 Pyruvate (R00226, EC 2.2.1.6). Catalysed by acetolactate synthase I/II/III large subunit: FOB66_02675, FOB66_04025, FOB66_07205, FOB66_07220, FOB66_20835; acetolactate synthase I/III small subunit: ilvN (FOB66_07210).
(2) (S)-2-Acetolactate <=> 3-Hydroxy-3-methyl-2-oxobutanoic acid (R05071, EC 1.1.1.86). Catalysed by ketol-acid reductoisomerase: ilvC (FOB66_07215).
(3) 3-Hydroxy-3-methyl-2-oxobutanoic acid => (R)-2,3-Dihydroxy-3-methylbutanoate. (R)-2,3-Dihydroxy-3-methylbutanoate + NADP+ <=> 3-Hydroxy-3-methyl-2-oxobutanoic acid + NADPH + H+ (R04440, EC 1.1.1.86). Catalysed by ketol-acid reductoisomerase: ilvC.
- Alternative to steps 2-3: (S)-2-Acetolactate => (R)-2,3-Dihydroxy-3-methylbutanoate. (R)-2,3-Dihydroxy-3-methylbutanoate + NADP+ <=> (S)-2-Acetolactate + NADPH + H+ (R04439, EC 1.1.1.86). Catalysed by ketol-acid reductoisomerase: ilvC.
(4) (R)-2,3-Dihydroxy-3-methylbutanoate => 3-Methyl-2-oxobutanoic acid. (R)-2,3-Dihydroxy-3-methylbutanoate <=> 3-Methyl-2-oxobutanoic acid + H2O (R04441, EC 4.2.1.9). Catalysed by dihydroxy-acid dehydratase: ilvD (FOB66_03855), ilvD (FOB66_10910).
(5) 3-Methyl-2-oxobutanoic acid <=> L-Valine. L-Valine + 2-Oxoglutarate <=> 3-Methyl-2-oxobutanoic acid + L-Glutamate (R01214, EC 2.6.1.42). Catalysed by branched-chain amino acid aminotransferase: FOB66_15725, FOB66_15895, FOB66_16345.
(6) New starting compound: 2-Oxobutanoate => (S)-2-Aceto-2-hydroxybutanoate. Pyruvate + 2-Oxobutanoate <=> (S)-2-Aceto-2-hydroxybutanoate + CO2 (R08648, EC 2.2.1.6). Catalysed by acetolactate synthase I/II/III large subunit: FOB66_02675, FOB66_04025, FOB66_07205, FOB66_07220, FOB66_20835; acetolactate synthase I/III small subunit: ilvN.
(7) (S)-2-Aceto-2-hydroxybutanoate <=> (R)-3-Hydroxy-3-methyl-2-oxopentanoate (R05069, EC 1.1.1.86). Catalysed by ketol-acid reductoisomerase: ilvC.
(8) (R)-3-Hydroxy-3-methyl-2-oxopentanoate => (R)-2,3-Dihydroxy-3-methylpentanoate. (R)-2,3-Dihydroxy-3-methylpentanoate + NADP+ <=> (R)-3-Hydroxy-3-methyl-2-oxopentanoate + NADPH + H+ (R05068, EC 1.1.1.86). Catalysed by ketol-acid reductoisomerase: ilvC.
(9) (R)-2,3-Dihydroxy-3-methylpentanoate => (S)-3-Methyl-2-oxopentanoic acid. (R)-2,3-Dihydroxy-3-methylpentanoate <=> (S)-3-Methyl-2-oxopentanoic acid + H2O (R05070, EC 4.2.1.9). Catalysed by dihydroxy-acid dehydratase: ilvD.
(10) (S)-3-Methyl-2-oxopentanoic acid <=> L-Isoleucine. L-Isoleucine + 2-Oxoglutarate <=> (S)-3-Methyl-2-oxopentanoic acid + L-Glutamate (R02199, EC 2.6.1.42). Catalysed by branched-chain amino acid aminotransferase: FOB66_15725, FOB66_15895, FOB66_16345.

Reaction sequence 2
(1) L-Aspartate => 4-Phospho-L-aspartate. ATP + L-Aspartate <=> ADP + 4-Phospho-L-aspartate (R00480, EC 2.7.2.4). Catalysed by aspartate kinase: FOB66_09525.
(2) 4-Phospho-L-aspartate => L-Aspartate 4-semialdehyde. L-Aspartate 4-semialdehyde + Orthophosphate + NADP+ <=> 4-Phospho-L-aspartate + NADPH + H+ (R02291, EC 1.2.1.11). Catalysed by aspartate-semialdehyde dehydrogenase: FOB66_04430, FOB66_07165.
(3) L-Aspartate 4-semialdehyde => (2S,4S)-4-Hydroxy-2,3,4,5-tetrahydrodipicolinate. L-Aspartate 4-semialdehyde + Pyruvate <=> (2S,4S)-4-Hydroxy-2,3,4,5-tetrahydrodipicolinate + H2O (R10147, EC 4.3.3.7). Catalysed by 4-hydroxy-tetrahydrodipicolinate synthase: FOB66_02000, FOB66_02515, FOB66_02665, FOB66_03200, FOB66_07865, dapA (FOB66_10120), FOB66_10285, FOB66_17255.
(4) (2S,4S)-4-Hydroxy-2,3,4,5-tetrahydrodipicolinate => 2,3,4,5-Tetrahydrodipicolinate. 2,3,4,5-Tetrahydrodipicolinate + NAD+ + H2O <=> (2S,4S)-4-Hydroxy-2,3,4,5-tetrahydrodipicolinate + NADH + H+ (R04198, EC 1.17.1.8). Catalysed by 4-hydroxy-tetrahydrodipicolinate reductase: FOB66_21560. Alternatively: 2,3,4,5-Tetrahydrodipicolinate + NADP+ + H2O <=> (2S,4S)-4-Hydroxy-2,3,4,5-tetrahydrodipicolinate + NADPH + H+ (R04199, EC 1.17.1.8). Catalysed by 4-hydroxy-tetrahydrodipicolinate reductase: FOB66_21560.
(5) 2,3,4,5-Tetrahydrodipicolinate => N-Succinyl-2-L-amino-6-oxoheptanedioate. Succinyl-CoA + 2,3,4,5-Tetrahydrodipicolinate + H2O <=> CoA + N-Succinyl-2-L-amino-6-oxoheptanedioate (R04365, EC 2.3.1.117). Catalysed by 2,3,4,5-tetrahydropyridine-2,6-dicarboxylate N-succinyltransferase: dapD (FOB66_09140).
(6) N-Succinyl-2-L-amino-6-oxoheptanedioate => N-Succinyl-LL-2,6-diaminoheptanedioate. N-Succinyl-LL-2,6-diaminoheptanedioate + 2-Oxoglutarate <=> N-Succinyl-2-L-amino-6-oxoheptanedioate + L-Glutamate (R04475, EC 2.6.1.17). Catalysed by acetylornithine/N-succinyldiaminopimelate aminotransferase: FOB66_06560; N-succinyldiaminopimelate aminotransferase: FOB66_08810.
(7) N-Succinyl-LL-2,6-diaminoheptanedioate => LL-2,6-Diaminoheptanedioate. N-Succinyl-LL-2,6-diaminoheptanedioate + H2O <=> Succinate + LL-2,6-Diaminoheptanedioate (R02734, EC 3.5.1.18). Catalysed by succinyl-diaminopimelate desuccinylase: FOB66_02735, dapE (FOB66_09145).
(8) LL-2,6-Diaminoheptanedioate <=> meso-2,6-Diaminoheptanedioate (R02735, EC 5.1.1.7). Catalysed by diaminopimelate epimerase: FOB66_20965.
(9) meso-2,6-Diaminoheptanedioate => L-Lysine. meso-2,6-Diaminoheptanedioate <=> L-Lysine + CO2 (R00451, EC 4.1.1.20). Catalysed by diaminopimelate decarboxylase: lysA (FOB66_19080).

Reaction sequence 3
(1) 5-Phospho-alpha-D-ribose 1-diphosphate => 1-(5-Phospho-D-ribosyl)-ATP. 1-(5-Phospho-D-ribosyl)-ATP + Diphosphate <=> ATP + 5-Phospho-alpha-D-ribose 1-diphosphate (R01071, EC 2.4.2.17). Catalysed by ATP phosphoribosyltransferase: FOB66_14105.
(2) 1-(5-Phospho-D-ribosyl)-ATP => Phosphoribosyl-AMP. 1-(5-Phospho-D-ribosyl)-ATP + H2O <=> Phosphoribosyl-AMP + Diphosphate (R04035, EC 3.6.1.31). Catalysed by phosphoribosyl-ATP pyrophosphohydrolase: FOB66_17025.
(3) Phosphoribosyl-AMP => 5-(5-Phospho-D-ribosylaminoformimino)-1-(5-phosphoribosyl)-imidazole-4-carboxamide. Phosphoribosyl-AMP + H2O <=> 5-(5-Phospho-D-ribosylaminoformimino)-1-(5-phosphoribosyl)-imidazole-4-carboxamide (R04037, EC 3.5.4.19). Catalysed by phosphoribosyl-AMP cyclohydrolase: hisI (FOB66_12460).
(4) 5-(5-Phospho-D-ribosylaminoformimino)-1-(5-phosphoribosyl)-imidazole-4-carboxamide <=> N-(5'-Phospho-D-1'-ribulosylformimino)-5-amino-1-(5''-phospho-D-ribosyl)-4-imidazolecarboxamide (R04640, EC 5.3.1.16). Catalysed by phosphoribosylformimino-5-aminoimidazole carboxamide ribotide isomerase: hisA (FOB66_16990).
(5) N-(5'-Phospho-D-1'-ribulosylformimino)-5-amino-1-(5''-phospho-D-ribosyl)-4-imidazolecarboxamide => D-erythro-1-(Imidazol-4-yl)glycerol 3-phosphate. N-(5'-Phospho-D-1'-ribulosylformimino)-5-amino-1-(5''-phospho-D-ribosyl)-4-imidazolecarboxamide + L-Glutamine <=> D-erythro-1-(Imidazol-4-yl)glycerol 3-phosphate + 1-(5'-Phosphoribosyl)-5-amino-4-imidazolecarboxamide + L-Glutamate (R04558, EC 4.3.2.10). Catalysed by imidazole glycerol-phosphate synthase subunit HisF: hisF (FOB66_17020); imidazole glycerol-phosphate synthase subunit HisH: hisH (FOB66_16980).
(6) D-erythro-1-(Imidazol-4-yl)glycerol 3-phosphate => 3-(Imidazol-4-yl)-2-oxopropyl phosphate. D-erythro-1-(Imidazol-4-yl)glycerol 3-phosphate <=> 3-(Imidazol-4-yl)-2-oxopropyl phosphate + H2O (R03457, EC 4.2.1.19). Catalysed by imidazoleglycerol-phosphate dehydratase: hisB (FOB66_16970).
(7) 3-(Imidazol-4-yl)-2-oxopropyl phosphate => L-Histidinol phosphate. L-Histidinol phosphate + 2-Oxoglutarate <=> 3-(Imidazol-4-yl)-2-oxopropyl phosphate + L-Glutamate (R03243, EC 2.6.1.9). Catalysed by histidinol-phosphate aminotransferase: FOB66_21250.
(8) L-Histidinol phosphate => L-Histidinol. L-Histidinol phosphate + H2O <=> L-Histidinol + Orthophosphate (R03013, EC 3.1.3.15). Catalysed by histidinol-phosphatase: FOB66_18895.
(9) L-Histidinol => L-Histidinal. L-Histidinol + NAD+ <=> L-Histidinal + NADH + H+ (R03012, EC 1.1.1.23). Catalysed by histidinol dehydrogenase: hisD (FOB66_14110).
(10) L-Histidinal => L-Histidine. L-Histidinal + H2O + NAD+ <=> L-Histidine + NADH + H+ (R01163, EC 1.1.1.23). Catalysed by histidinol dehydrogenase: hisD.

Reaction sequence 4
(1) Phosphoenolpyruvate + D-Erythrose 4-phosphate => 2-Dehydro-3-deoxy-D-arabino-heptonate 7-phosphate. Phosphoenolpyruvate + D-Erythrose 4-phosphate + H2O <=> 2-Dehydro-3-deoxy-D-arabino-heptonate 7-phosphate + Orthophosphate (R01826, EC 2.5.1.54). Catalysed by 3-deoxy-7-phosphoheptulonate synthase: FOB66_13890.
(2) 2-Dehydro-3-deoxy-D-arabino-heptonate 7-phosphate => 3-Dehydroquinate. 2-Dehydro-3-deoxy-D-arabino-heptonate 7-phosphate <=> 3-Dehydroquinate + Orthophosphate (R03083, EC 4.2.3.4). Catalysed by shikimate kinase / 3-dehydroquinate synthase: FOB66_14225.
(3) 3-Dehydroquinate => 3-Dehydroshikimate. 3-Dehydroquinate <=> 3-Dehydroshikimate + H2O (R03084, EC 4.2.1.10). Catalysed by 3-dehydroquinate dehydratase II: aroQ (FOB66_12990), aroQ (FOB66_21280).
(4) 3-Dehydroshikimate => Shikimate. Shikimate + NADP+ <=> 3-Dehydroshikimate + NADPH + H+ (R02413, EC 1.1.1.25). Catalysed by shikimate dehydrogenase: FOB66_18600.
(5) Shikimate => Shikimate 3-phosphate. ATP + Shikimate <=> ADP + Shikimate 3-phosphate (R02412, EC 2.7.1.71). Catalysed by shikimate kinase / 3-dehydroquinate synthase: FOB66_14225.
(6) Shikimate 3-phosphate => 5-O-(1-Carboxyvinyl)-3-phosphoshikimate. Phosphoenolpyruvate + Shikimate 3-phosphate <=> Orthophosphate + 5-O-(1-Carboxyvinyl)-3-phosphoshikimate (R03460, EC 2.5.1.19). Catalysed by 3-phosphoshikimate 1-carboxyvinyltransferase: FOB66_03655, FOB66_18385.
(7) 5-O-(1-Carboxyvinyl)-3-phosphoshikimate => Chorismate. 5-O-(1-Carboxyvinyl)-3-phosphoshikimate <=> Chorismate + Orthophosphate (R01714, EC 4.2.3.5). Catalysed by chorismate synthase: aroC (FOB66_09350).

Reaction sequence 5
(1) Chorismate => Anthranilate. Chorismate + Ammonia <=> Anthranilate + Pyruvate + H2O (R00985, EC 4.1.3.27). Catalysed by anthranilate synthase: FOB66_17385. Alternatively: Chorismate + L-Glutamine <=> Anthranilate + Pyruvate + L-Glutamate (R00986, EC 4.1.3.27). Catalysed by anthranilate synthase: FOB66_17385.
(2) Anthranilate => N-(5-Phospho-D-ribosyl)anthranilate. N-(5-Phospho-D-ribosyl)anthranilate + Diphosphate <=> Anthranilate + 5-Phospho-alpha-D-ribose 1-diphosphate (R01073, EC 2.4.2.18). Catalysed by anthranilate phosphoribosyltransferase: trpD (FOB66_10155).
(3) N-(5-Phospho-D-ribosyl)anthranilate <=> 1-(2-Carboxyphenylamino)-1-deoxy-D-ribulose 5-phosphate (R03509, EC 5.3.1.24). Catalysed by phosphoribosylanthranilate isomerase: FOB66_21535.
(4) 1-(2-Carboxyphenylamino)-1-deoxy-D-ribulose 5-phosphate => Indoleglycerol phosphate. 1-(2-Carboxyphenylamino)-1-deoxy-D-ribulose 5-phosphate <=> Indoleglycerol phosphate + CO2 + H2O (R03508, EC 4.1.1.48). Catalysed by indole-3-glycerol phosphate synthase: trpC (FOB66_10150).
(5) Indoleglycerol phosphate => L-Tryptophan. L-Serine + Indoleglycerol phosphate <=> L-Tryptophan + D-Glyceraldehyde 3-phosphate + H2O (R02722, EC 4.2.1.20). Catalysed by tryptophan synthase alpha chain: FOB66_03700; tryptophan synthase beta chain: trpB (FOB66_03705).

Reaction sequence 6
(1) L-Glutamate => N-Acetyl-L-glutamate. Acetyl-CoA + L-Glutamate <=> CoA + N-Acetyl-L-glutamate (R00259, EC 2.3.1.1). Catalysed by glutamate N-acetyltransferase / amino-acid N-acetyltransferase: argJ (FOB66_14150).
(2) N-Acetyl-L-glutamate => N-Acetyl-L-glutamate 5-phosphate. ATP + N-Acetyl-L-glutamate <=> ADP + N-Acetyl-L-glutamate 5-phosphate (R02649, EC 2.7.2.8). Catalysed by acetylglutamate kinase: argB (FOB66_09135).
(3) N-Acetyl-L-glutamate 5-phosphate => N-Acetyl-L-glutamate 5-semialdehyde. N-Acetyl-L-glutamate 5-semialdehyde + Orthophosphate + NADP+ <=> N-Acetyl-L-glutamate 5-phosphate + NADPH + H+ (R03443, EC 1.2.1.38). Catalysed by N-acetyl-gamma-glutamyl-phosphate reductase: argC (FOB66_08970), FOB66_15180.
(4) N-Acetyl-L-glutamate 5-semialdehyde => N-Acetylornithine. N-Acetylornithine + 2-Oxoglutarate <=> N-Acetyl-L-glutamate 5-semialdehyde + L-Glutamate (R02283, EC 2.6.1.11). Catalysed by acetylornithine/N-succinyldiaminopimelate aminotransferase: FOB66_06560.
(5) N-Acetylornithine => L-Ornithine. N-Acetylornithine + H2O <=> Acetate + L-Ornithine (R00669, EC 3.5.1.16). Catalysed by acetylornithine deacetylase: FOB66_04285, FOB66_10485, FOB66_13700. Alternatively: N-Acetylornithine + L-Glutamate <=> L-Ornithine + N-Acetyl-L-glutamate (R02282, EC 2.3.1.35). Catalysed by glutamate N-acetyltransferase / amino-acid N-acetyltransferase: argJ.

Reaction sequence 7
(1) Glycerone phosphate <=> D-Glyceraldehyde 3-phosphate. D-Glyceraldehyde 3-phosphate <=> Glycerone phosphate (R01015, EC 5.3.1.1). Catalysed by triosephosphate isomerase (TIM): FOB66_10165.
(2) D-Glyceraldehyde 3-phosphate <=> 3-Phospho-D-glyceroyl phosphate. D-Glyceraldehyde 3-phosphate + Orthophosphate + NAD+ <=> 3-Phospho-D-glyceroyl phosphate + NADH + H+ (R01061, EC 1.2.1.12). Catalysed by glyceraldehyde 3-phosphate dehydrogenase (phosphorylating): gap (FOB66_09050), gap (FOB66_17815).
(3) 3-Phospho-D-glyceroyl phosphate <=> 3-Phospho-D-glycerate. ATP + 3-Phospho-D-glycerate <=> ADP + 3-Phospho-D-glyceroyl phosphate (R01512, EC 2.7.2.3). Catalysed by phosphoglycerate kinase: FOB66_09035.
(4) 3-Phospho-D-glycerate <=> 2-Phospho-D-glycerate. 2-Phospho-D-glycerate <=> 3-Phospho-D-glycerate (R01518, EC 5.4.2.11, 5.4.2.12). Catalysed by 2,3-bisphosphoglycerate-independent phosphoglycerate mutase: FOB66_17485; 2,3-bisphosphoglycerate-dependent phosphoglycerate mutase: FOB66_15775.
(5) 2-Phospho-D-glycerate <=> Phosphoenolpyruvate. 2-Phospho-D-glycerate <=> Phosphoenolpyruvate + H2O (R00658, EC 4.2.1.11). Catalysed by enolase 1/2/3: FOB66_10190.
(6) Phosphoenolpyruvate => Pyruvate. ATP + Pyruvate <=> ADP + Phosphoenolpyruvate (R00200, EC 2.7.1.40). Catalysed by pyruvate kinase: pyk (FOB66_08190), FOB66_21325.

Reaction sequence 8
(1) L-Aspartate => 4-Phospho-L-aspartate. Reaction R00480 (FOB66_09525), as in step 1 of reaction sequence 2.
(2) 4-Phospho-L-aspartate => L-Aspartate 4-semialdehyde. Reaction R02291 (FOB66_04430, FOB66_07165), as in step 2 of reaction sequence 2.
(3) L-Aspartate 4-semialdehyde => L-Homoserine. L-Homoserine + NAD+ <=> L-Aspartate 4-semialdehyde + NADH + H+ (R01773, EC 1.1.1.3). Catalysed by homoserine dehydrogenase: FOB66_09005. Alternatively: L-Homoserine + NADP+ <=> L-Aspartate 4-semialdehyde + NADPH + H+ (R01775, EC 1.1.1.3). Catalysed by homoserine dehydrogenase: FOB66_09005.
(4) L-Homoserine => O-Phospho-L-homoserine. ATP + L-Homoserine <=> ADP + O-Phospho-L-homoserine (R01771, EC 2.7.1.39). Catalysed by homoserine kinase type II: FOB66_16535.
(5) O-Phospho-L-homoserine => L-Threonine. O-Phospho-L-homoserine + H2O <=> L-Threonine + Orthophosphate (R01466, EC 4.2.3.1). Catalysed by threonine synthase: FOB66_03560, FOB66_13695.

Reaction sequence 9
(1) D-Fructose 6-phosphate + D-Glyceraldehyde 3-phosphate <=> D-Erythrose 4-phosphate + D-Xylulose 5-phosphate (R01067, EC 2.2.1.1). Catalysed by transketolase: tkt (FOB66_09055).
(2) D-Erythrose 4-phosphate + D-Fructose 6-phosphate <=> Sedoheptulose 7-phosphate + D-Glyceraldehyde 3-phosphate. Sedoheptulose 7-phosphate + D-Glyceraldehyde 3-phosphate <=> D-Erythrose 4-phosphate + D-Fructose 6-phosphate (R08575, EC 2.2.1.2). Catalysed by transaldolase: fsa (FOB66_17555).
(3) Sedoheptulose 7-phosphate + D-Glyceraldehyde 3-phosphate <=> D-Ribose 5-phosphate + D-Xylulose 5-phosphate (R01641, EC 2.2.1.1). Catalysed by transketolase: tkt.
(4) D-Xylulose 5-phosphate <=> D-Ribulose 5-phosphate. D-Ribulose 5-phosphate <=> D-Xylulose 5-phosphate (R01529, EC 5.1.3.1). Catalysed by ribulose-phosphate 3-epimerase: FOB66_05910.
(5) D-Ribulose 5-phosphate <=> D-Ribose 5-phosphate. D-Ribose 5-phosphate <=> D-Ribulose 5-phosphate (R01056, EC 5.3.1.6). Catalysed by ribose 5-phosphate isomerase A: rpiA (FOB66_17810); ribose 5-phosphate isomerase B: rpiB (FOB66_10390).

Reaction sequence 10
(1) 3-Phospho-D-glycerate <=> 3-Phosphonooxypyruvate. 3-Phospho-D-glycerate + NAD+ <=> 3-Phosphonooxypyruvate + NADH + H+ (R01513, EC 1.1.1.95). Catalysed by D-3-phosphoglycerate dehydrogenase / 2-oxoglutarate reductase: FOB66_02005, FOB66_02275, FOB66_04020, serA (FOB66_14460), FOB66_20585.
(2) 3-Phosphonooxypyruvate <=> O-Phospho-L-serine. O-Phospho-L-serine + 2-Oxoglutarate <=> 3-Phosphonooxypyruvate + L-Glutamate (R04173, EC 2.6.1.52). Catalysed by phosphoserine aminotransferase: FOB66_12545.
(3) O-Phospho-L-serine => L-Serine. O-Phospho-L-serine + H2O <=> L-Serine + Orthophosphate (R00582, EC 3.1.3.3). Catalysed by phosphoserine phosphatase: serB (FOB66_07195).

Reaction sequence 11
(1) Oxaloacetate + Acetyl-CoA => Citrate. Citrate + CoA <=> Acetyl-CoA + H2O + Oxaloacetate (R00351, EC 2.3.3.1, 2.3.3.5). Catalysed by citrate synthase: FOB66_02790, gltA (FOB66_13770); 2-methylcitrate synthase: prpC (FOB66_22075).
(2) Citrate => Isocitrate. Citrate <=> cis-Aconitate + H2O (R01325, EC 4.2.1.3). Catalysed by aconitate hydratase: acnA (FOB66_07755). Then: Isocitrate <=> cis-Aconitate + H2O (R01900, EC 4.2.1.3). Catalysed by aconitate hydratase: acnA. Alternatively: Citrate <=> Isocitrate (R01324, EC 4.2.1.3). Catalysed by aconitate hydratase: acnA.
(3) Isocitrate => 2-Oxoglutarate. Isocitrate + NADP+ <=> Oxalosuccinate + NADPH + H+ (R01899, EC 1.1.1.42). Catalysed by isocitrate dehydrogenase: FOB66_14865. Then: Oxalosuccinate <=> 2-Oxoglutarate + CO2 (R00268, EC 1.1.1.42). Catalysed by isocitrate dehydrogenase: FOB66_14865. Alternatively: Isocitrate + NADP+ <=> 2-Oxoglutarate + CO2 + NADPH + H+ (R00267, EC 1.1.1.42). Catalysed by isocitrate dehydrogenase: FOB66_14865.

Reaction sequence 12
(1) L-Glutamate => L-Glutamyl 5-phosphate. ATP + L-Glutamate <=> ADP + L-Glutamyl 5-phosphate (R00239, EC 2.7.2.11). Catalysed by glutamate 5-kinase: FOB66_22705.
(2) L-Glutamyl 5-phosphate => L-Glutamate 5-semialdehyde. L-Glutamate 5-semialdehyde + Orthophosphate + NADP+ <=> L-Glutamyl 5-phosphate + NADPH + H+ (R03313, EC 1.2.1.41). Catalysed by glutamate-5-semialdehyde dehydrogenase: FOB66_13100.
(3) L-Glutamate 5-semialdehyde => (S)-1-Pyrroline-5-carboxylate. L-Glutamate 5-semialdehyde <=> (S)-1-Pyrroline-5-carboxylate + H2O (R03314). Non-enzymatic.
(4) (S)-1-Pyrroline-5-carboxylate => L-Proline. L-Proline + NADP+ <=> (S)-1-Pyrroline-5-carboxylate + NADPH + H+ (R01251, EC 1.5.1.2). Catalysed by pyrroline-5-carboxylate reductase: FOB66_16045.

Reaction sequence 13
(1) Carbamoyl phosphate + L-Ornithine => L-Citrulline. Carbamoyl phosphate + L-Ornithine <=> Orthophosphate + L-Citrulline (R01398, EC 2.1.3.3). Catalysed by ornithine carbamoyltransferase: argF (FOB66_06565).
(2) L-Citrulline + L-Aspartate => N-(L-Arginino)succinate. ATP + L-Citrulline + L-Aspartate <=> AMP + Diphosphate + N-(L-Arginino)succinate (R01954, EC 6.3.4.5). Catalysed by argininosuccinate synthase: FOB66_18720.
(3) N-(L-Arginino)succinate => L-Arginine + Fumarate. N-(L-Arginino)succinate <=> Fumarate + L-Arginine (R01086, EC 4.3.2.1). Catalysed by argininosuccinate lyase: argH (FOB66_04045).

Reaction sequence 14
(1) L-Serine => O-Acetyl-L-serine. L-Serine + Acetyl-CoA <=> O-Acetyl-L-serine + CoA (R00586, EC 2.3.1.30). Catalysed by serine O-acetyltransferase: cysE (FOB66_07065).
(2) O-Acetyl-L-serine + Hydrogen sulfide => L-Cysteine. O-Acetyl-L-serine + Hydrogen sulfide <=> L-Cysteine + Acetate (R00897, EC 2.5.1.47). Catalysed by cysteine synthase: cysK (FOB66_05705), FOB66_07915, cysK (FOB66_18410).

Reaction sequence 15 (genes listed for only part of it)
(1) L-Aspartate => 4-Phospho-L-aspartate. Reaction R00480 (FOB66_09525), as in step 1 of reaction sequence 2.
(2) 4-Phospho-L-aspartate => L-Aspartate 4-semialdehyde. Reaction R02291 (FOB66_04430, FOB66_07165), as in step 2 of reaction sequence 2.
(3) L-Aspartate 4-semialdehyde => L-Homoserine. Reaction R01773 (FOB66_09005), as in step 3 of reaction sequence 8. Alternatively: Reaction R01775 (FOB66_09005), as in step 3 of reaction sequence 8.
(4) L-Homoserine => O-Succinyl-L-homoserine. Succinyl-CoA + L-Homoserine <=> CoA + O-Succinyl-L-homoserine (R01777, EC 2.3.1.46). Catalysed by homoserine O-acetyltransferase/O-succinyltransferase: FOB66_03905, FOB66_15170, FOB66_20560.
(5) O-Succinyl-L-homoserine => L-Cystathionine. Reaction R03260.
(6) From the product of step 3: L-Homoserine => O-Phospho-L-homoserine. Reaction R01771 (FOB66_16535), as in step 4 of reaction sequence 8.
(7) O-Phospho-L-homoserine => L-Cystathionine. Reaction R13363.
(8) L-Cystathionine => L-Homocysteine. L-Cystathionine + H2O <=> L-Homocysteine + Ammonia + Pyruvate (R01286, EC 4.4.1.13). Catalysed by cysteine-S-conjugate beta-lyase: metC (FOB66_12435).
(9) L-Homocysteine => L-Methionine. 5-Methyltetrahydrofolate + L-Homocysteine <=> Tetrahydrofolate + L-Methionine (R00946, EC 2.1.1.13). Catalysed by 5-methyltetrahydrofolate--homocysteine methyltransferase: metH (FOB66_06050).

Reaction sequence 16
(1) Chorismate <=> Prephenate (R01715, EC 5.4.99.5). Catalysed by chorismate mutase: FOB66_06630; chorismate mutase / prephenate dehydratase: FOB66_21255.
(2) Prephenate => Phenylpyruvate. Prephenate <=> Phenylpyruvate + H2O + CO2 (R01373, EC 4.2.1.51). Catalysed by prephenate dehydratase: FOB66_18880; chorismate mutase / prephenate dehydratase: FOB66_21255.
(3) Phenylpyruvate => L-Phenylalanine. L-Phenylalanine + 2-Oxoglutarate <=> Phenylpyruvate + L-Glutamate (R00694, EC 2.6.1.1, 2.6.1.9). Catalysed by aspartate aminotransferase: FOB66_13030, FOB66_13035; histidinol-phosphate aminotransferase: FOB66_21250.

Reaction sequence 17
(1) Chorismate => Prephenate. Reaction R01715 (FOB66_06630, FOB66_21255), as in step 1 of reaction sequence 16.
(2) Prephenate => 3-(4-Hydroxyphenyl)pyruvate. Prephenate + NAD+ <=> 3-(4-Hydroxyphenyl)pyruvate + CO2 + NADH + H+ (R01728, EC 1.3.1.12). Catalysed by cyclohexadieny/prephenate dehydrogenase: FOB66_21245; prephenate dehydrogenase: FOB66_11185.
(3) 3-(4-Hydroxyphenyl)pyruvate => L-Tyrosine. L-Tyrosine + 2-Oxoglutarate <=> 3-(4-Hydroxyphenyl)pyruvate + L-Glutamate (R00734, EC 2.6.1.1, 2.6.1.9). Catalysed by aspartate aminotransferase: FOB66_13030, FOB66_13035; histidinol-phosphate aminotransferase: FOB66_21250.

Reaction sequence 18 (genes listed for only part of it)
(1) Pyruvate => (R)-2-Methylmalate. Reaction R07399.
(2) (R)-2-Methylmalate => 2-Methylmaleate. (R)-2-Methylmalate <=> 2-Methylmaleate + H2O (R03896, EC 4.2.1.35). Catalysed by 3-isopropylmalate/(R)-2-methylmalate dehydratase large subunit: FOB66_02210, leuC (FOB66_11515); 3-isopropylmalate/(R)-2-methylmalate dehydratase small subunit: leuD (FOB66_11510).
(3) 2-Methylmaleate => D-erythro-3-Methylmalate. 2-Methylmaleate + H2O <=> D-erythro-3-Methylmalate (R03898, EC 4.2.1.35). Catalysed by 3-isopropylmalate/(R)-2-methylmalate dehydratase large subunit: FOB66_02210, leuC; 3-isopropylmalate/(R)-2-methylmalate dehydratase small subunit: leuD.
(4) D-erythro-3-Methylmalate => 2-Oxobutanoate. 2-Oxobutanoate + CO2 + NADH + H+ <=> D-erythro-3-Methylmalate + NAD+ (R00994, EC 1.1.1.85). Catalysed by 3-isopropylmalate dehydrogenase: leuB (FOB66_11505).

Reaction sequence 19 (genes listed for only part of it)
(1) D-Ribulose 5-phosphate + Formaldehyde <=> D-arabino-Hex-3-ulose 6-phosphate. Reaction R05338.
(2) D-arabino-Hex-3-ulose 6-phosphate <=> D-Fructose 6-phosphate. Reaction R05339.
(3) D-Fructose 6-phosphate <=> D-Fructose 1,6-bisphosphate. ATP + D-Fructose 6-phosphate <=> ADP + D-Fructose 1,6-bisphosphate (R00756, EC 2.7.1.11). Catalysed by 6-phosphofructokinase 2: FOB66_12840.
(4) D-Fructose 1,6-bisphosphate <=> D-Glyceraldehyde 3-phosphate. D-Fructose 1,6-bisphosphate <=> Glycerone phosphate + D-Glyceraldehyde 3-phosphate (R01068, EC 4.1.2.13). Catalysed by fructose-bisphosphate aldolase, class II: fbaA (FOB66_22235); fructose-bisphosphate aldolase, class I: FOB66_12695.

Further reactions
- N-Acetyl-L-citrulline => L-Citrulline. N-Acetyl-L-citrulline + H2O <=> Acetate + L-Citrulline (R09107, EC 3.5.1.16). Catalysed by acetylornithine deacetylase: FOB66_04285, FOB66_10485, FOB66_13700.
- L-Threonine => 2-Oxobutanoate. L-Threonine <=> 2-Oxobutanoate + Ammonia (R00996, EC 4.3.1.19). Catalysed by threonine dehydratase: FOB66_15265.
- L-Methionine => S-Adenosyl-L-methionine. Orthophosphate + Diphosphate + S-Adenosyl-L-methionine <=> ATP + L-Methionine + H2O (R00177, EC 2.5.1.6). Catalysed by S-adenosylmethionine synthetase: FOB66_21650.
- S-Adenosyl-L-homocysteine => S-Ribosyl-L-homocysteine. S-Adenosyl-L-homocysteine + H2O <=> S-Ribosyl-L-homocysteine + Adenine (R00194, EC 3.2.2.9). Catalysed by adenosylhomocysteine nucleosidase: FOB66_09710.
- L-Arginine => L-Ornithine + Urea. L-Arginine + H2O <=> L-Ornithine + Urea (R00551, EC 3.5.3.1). Catalysed by arginase: rocF (FOB66_20165).
- L-Arogenate => L-Tyrosine. L-Arogenate + NAD+ <=> L-Tyrosine + CO2 + NADH + H+ (R00732, EC 1.3.1.43). Catalysed by cyclohexadieny/prephenate dehydrogenase: FOB66_21245.
- L-Arogenate => L-Phenylalanine. L-Arogenate <=> L-Phenylalanine + H2O + CO2 (R00691, EC 4.2.1.51). Catalysed by prephenate dehydratase: FOB66_18880; chorismate mutase / prephenate dehydratase: FOB66_21255.
- D-Ribose 5-phosphate => 5-Phospho-alpha-D-ribose 1-diphosphate. ATP + D-Ribose 5-phosphate <=> AMP + 5-Phospho-alpha-D-ribose 1-diphosphate (R01049, EC 2.7.6.1). Catalysed by ribose-phosphate pyrophosphokinase: FOB66_15795.
- 3-Methyl-2-oxobutanoic acid => alpha-Isopropylmalate. alpha-Isopropylmalate + CoA <=> Acetyl-CoA + 3-Methyl-2-oxobutanoic acid + H2O (R01213, EC 2.3.3.13). Catalysed by 2-isopropylmalate synthase: FOB66_12920.
- alpha-Isopropylmalate => (2R,3S)-3-Isopropylmalate. (2R,3S)-3-Isopropylmalate <=> alpha-Isopropylmalate (R10170, EC 4.2.1.33). Catalysed by 3-isopropylmalate/(R)-2-methylmalate dehydratase large subunit: FOB66_02210, leuC; 3-isopropylmalate/(R)-2-methylmalate dehydratase small subunit: leuD.
- (2R,3S)-3-Isopropylmalate => 4-Methyl-2-oxopentanoate. (2R,3S)-3-Isopropylmalate + NAD+ <=> 4-Methyl-2-oxopentanoate + CO2 + NADH + H+ (R10052, EC 1.1.1.85). Catalysed by 3-isopropylmalate dehydrogenase: leuB.
- L-Aspartate <=> Oxaloacetate. L-Aspartate + 2-Oxoglutarate <=> Oxaloacetate + L-Glutamate (R00355, EC 2.6.1.1). Catalysed by aspartate aminotransferase: FOB66_13030, FOB66_13035.
- L-Aspartate => L-Alanine. L-Aspartate <=> L-Alanine + CO2 (R00397, EC 4.1.1.12). Catalysed by aspartate 4-decarboxylase: FOB66_04270.
- L-Aspartate => L-Asparagine. ATP + L-Aspartate + L-Glutamine + H2O <=> AMP + Diphosphate + L-Asparagine + L-Glutamate (R00578, EC 6.3.5.4). Catalysed by asparagine synthase (glutamine-hydrolysing): asnB (FOB66_13580).
- L-Glutamate => L-Glutamine. ATP + L-Glutamate + Ammonia <=> ADP + Orthophosphate + L-Glutamine (R00253, EC 6.3.1.2). Catalysed by glutamine synthetase: glnA (FOB66_08800).
- L-Glutamine => L-Glutamate. 2 L-Glutamate + NADP+ <=> L-Glutamine + 2-Oxoglutarate + NADPH + H+ (R00114, EC 1.4.1.13). Catalysed by glutamate synthase (NADPH) large chain: gltB (FOB66_09240); glutamate synthase (NADPH) small chain: FOB66_09235.
- L-Threonine <=> Glycine. L-Threonine <=> Glycine + Acetaldehyde (R00751, EC 4.1.2.48). Catalysed by threonine aldolase: FOB66_10260.
- Glycine <=> L-Serine. 5,10-Methylenetetrahydrofolate + Glycine + H2O <=> Tetrahydrofolate + L-Serine (R00945, EC 2.1.2.1). Catalysed by glycine hydroxymethyltransferase: FOB66_10395.
- L-Serine => Pyruvate. L-Serine <=> Pyruvate + Ammonia (R00220, EC 4.3.1.17, 4.3.1.19). Catalysed by L-serine dehydratase: FOB66_21460; threonine dehydratase: FOB66_15265.
- L-Ornithine => L-Proline. L-Ornithine <=> L-Proline + Ammonia (R00671, EC 4.3.1.12). Catalysed by ornithine cyclodeaminase: FOB66_20160.
- (S)-1-Pyrroline-5-carboxylate => L-Proline. L-Proline + NAD+ <=> (S)-1-Pyrroline-5-carboxylate + NADH + H+ (R01248, EC 1.5.1.2). Catalysed by pyrroline-5-carboxylate reductase: FOB66_16045.
- O-Phospho-L-serine => L-Cysteine. O-Phospho-L-serine + Hydrogen sulfide <=> L-Cysteine + Orthophosphate (R07274, EC 2.5.1.47). Catalysed by cysteine synthase: cysK, FOB66_07915.
- L-Histidinol => L-Histidine. L-Histidinol + 2 NAD+ + H2O <=> L-Histidine + 2 NADH + 2 H+ (R01158, EC 1.1.1.23). Catalysed by histidinol dehydrogenase: hisD.
- L-Leucine <=> 4-Methyl-2-oxopentanoate. L-Leucine + 2-Oxoglutarate <=> 4-Methyl-2-oxopentanoate + L-Glutamate (R01090, EC 2.6.1.42). Catalysed by branched-chain amino acid aminotransferase: FOB66_15725, FOB66_15895, FOB66_16345.

This pathway is Biosynthesis of amino acids - Roseomonas mucosa.
KEGG pathway rmuc01230
Class: Pathway map

This map presents a modular architecture of the biosynthesis pathways of twenty amino acids, which may be viewed as consisting of the core part and its extensions. The core part is the KEGG module for conversion of three-carbon compounds from glyceraldehyde-3P to pyruvate, together with the pathways around serine and glycine. This KEGG module is the most conserved one in the KEGG MODULE database and is found in almost all the completely sequenced genomes. The extensions are the pathways containing the reaction modules RM001, RM033, RM032, and RM002 for biosynthesis of branched-chain amino acids (left) and basic amino acids (bottom), and the pathways for biosynthesis of histidine and aromatic amino acids (top right). It is interesting to note that the so-called essential amino acids that cannot be synthesized in human and other organisms generally appear in these extensions. Furthermore, the bottom extension of basic amino acids appears to be most divergent containing multiple pathways for lysine biosynthesis and multiple gene sets for arginine biosynthesis.

Modules complete in this genome
- Valine/isoleucine biosynthesis, pyruvate => valine / 2-oxobutanoate => isoleucine (M00019)
- Serine biosynthesis, glycerate-3P => serine (M00020)
- Cysteine biosynthesis, serine => cysteine (M00021)
- Shikimate pathway, phosphoenolpyruvate + erythrose-4P => chorismate (M00022)
- Tryptophan biosynthesis, chorismate => tryptophan (M00023)
- Histidine biosynthesis, PRPP => histidine (M00026)
- Ornithine biosynthesis, glutamate => ornithine (M00028)
- Citrate cycle, first carbon oxidation, oxaloacetate => 2-oxoglutarate (M00010)
- Glycolysis, core module involving three-carbon compounds (M00002)
- PRPP biosynthesis, ribose-5P => PRPP (M00005)
- Pentose phosphate pathway, non-oxidative phase, fructose-6P => ribose-5P (M00007)
- Proline biosynthesis, glutamate => proline (M00015)
- Lysine biosynthesis, succinyl-DAP pathway, aspartate => lysine (M00016)
- Threonine biosynthesis, aspartate => homoserine => threonine (M00018)
- Isoleucine biosynthesis, threonine => 2-oxobutanoate => isoleucine (M00570)
- Leucine biosynthesis, 2-oxoisovalerate => 2-oxoisocaproate (M00432)
- Arginine biosynthesis, ornithine => arginine (M00844)
